Biosynthesis of secondary metabolites - Pseudomonas oryzihabitans USDA-ARS-USMARC-56511 (part 1 of 3)
KEGG pathway por01110
Organism: Pseudomonas oryzihabitans USDA-ARS-USMARC-56511 (Prokaryotes > Bacteria > other Gammaproteobacteria > Pseudomonas)
The steps and any description are KEGG's general ones. This genome's genes are matched to them by orthology.
Class: Pathway map

[Valine/isoleucine biosynthesis, pyruvate => valine / 2-oxobutanoate => isoleucine (module M00019, complete in this genome)]
1. Pyruvate <=> (S)-2-Acetolactate. (S)-2-Acetolactate + CO2 <=> 2 Pyruvate (R00226, EC 2.2.1.6). Catalysed by acetolactate synthase I/II/III large subunit: APT59_02155, APT59_06545, APT59_09600; acetolactate synthase I/III small subunit: ilvH (APT59_02160).
2. (S)-2-Acetolactate <=> 3-Hydroxy-3-methyl-2-oxobutanoic acid (R05071, EC 1.1.1.86). Catalysed by ketol-acid reductoisomerase: APT59_02165.
3. 3-Hydroxy-3-methyl-2-oxobutanoic acid <=> (R)-2,3-Dihydroxy-3-methylbutanoate. (R)-2,3-Dihydroxy-3-methylbutanoate + NADP+ <=> 3-Hydroxy-3-methyl-2-oxobutanoic acid + NADPH + H+ (R04440, EC 1.1.1.86). Catalysed by ketol-acid reductoisomerase: APT59_02165.
  Alternative to steps 2-3: (S)-2-Acetolactate => (R)-2,3-Dihydroxy-3-methylbutanoate. (R)-2,3-Dihydroxy-3-methylbutanoate + NADP+ <=> (S)-2-Acetolactate + NADPH + H+ (R04439, EC 1.1.1.86). Catalysed by ketol-acid reductoisomerase: APT59_02165.
4. (R)-2,3-Dihydroxy-3-methylbutanoate <=> 3-Methyl-2-oxobutanoic acid. (R)-2,3-Dihydroxy-3-methylbutanoate <=> 3-Methyl-2-oxobutanoic acid + H2O (R04441, EC 4.2.1.9). Catalysed by dihydroxy-acid dehydratase: APT59_17325.
5. 3-Methyl-2-oxobutanoic acid <=> L-Valine. L-Valine + 2-Oxoglutarate <=> 3-Methyl-2-oxobutanoic acid + L-Glutamate (R01214, EC 2.6.1.42). Catalysed by branched-chain amino acid aminotransferase: APT59_18560.
6. New starting compound: 2-Oxobutanoate <=> (S)-2-Aceto-2-hydroxybutanoate. Pyruvate + 2-Oxobutanoate <=> (S)-2-Aceto-2-hydroxybutanoate + CO2 (R08648, EC 2.2.1.6). Catalysed by acetolactate synthase I/II/III large subunit: APT59_02155, APT59_06545, APT59_09600; acetolactate synthase I/III small subunit: ilvH.
7. (S)-2-Aceto-2-hydroxybutanoate <=> (R)-3-Hydroxy-3-methyl-2-oxopentanoate (R05069, EC 1.1.1.86). Catalysed by ketol-acid reductoisomerase: APT59_02165.
8. (R)-3-Hydroxy-3-methyl-2-oxopentanoate <=> (R)-2,3-Dihydroxy-3-methylpentanoate. (R)-2,3-Dihydroxy-3-methylpentanoate + NADP+ <=> (R)-3-Hydroxy-3-methyl-2-oxopentanoate + NADPH + H+ (R05068, EC 1.1.1.86). Catalysed by ketol-acid reductoisomerase: APT59_02165.
9. (R)-2,3-Dihydroxy-3-methylpentanoate <=> (S)-3-Methyl-2-oxopentanoic acid. (R)-2,3-Dihydroxy-3-methylpentanoate <=> (S)-3-Methyl-2-oxopentanoic acid + H2O (R05070, EC 4.2.1.9). Catalysed by dihydroxy-acid dehydratase: APT59_17325.
10. (S)-3-Methyl-2-oxopentanoic acid <=> L-Isoleucine. L-Isoleucine + 2-Oxoglutarate <=> (S)-3-Methyl-2-oxopentanoic acid + L-Glutamate (R02199, EC 2.6.1.42). Catalysed by branched-chain amino acid aminotransferase: APT59_18560.

[Histidine biosynthesis, PRPP => histidine (module M00026, complete in this genome)]
1. 5-Phospho-alpha-D-ribose 1-diphosphate <=> 1-(5-Phospho-D-ribosyl)-ATP. 1-(5-Phospho-D-ribosyl)-ATP + Diphosphate <=> ATP + 5-Phospho-alpha-D-ribose 1-diphosphate (R01071, EC 2.4.2.17). Catalysed by ATP phosphoribosyltransferase: hisG (APT59_06060); ATP phosphoribosyltransferase regulatory subunit: hisZ (APT59_19560).
2. 1-(5-Phospho-D-ribosyl)-ATP <=> Phosphoribosyl-AMP. 1-(5-Phospho-D-ribosyl)-ATP + H2O <=> Phosphoribosyl-AMP + Diphosphate (R04035, EC 3.6.1.31). Catalysed by phosphoribosyl-ATP pyrophosphohydrolase: APT59_03040.
3. Phosphoribosyl-AMP <=> 5-(5-Phospho-D-ribosylaminoformimino)-1-(5-phosphoribosyl)-imidazole-4-carboxamide. Phosphoribosyl-AMP + H2O <=> 5-(5-Phospho-D-ribosylaminoformimino)-1-(5-phosphoribosyl)-imidazole-4-carboxamide (R04037, EC 3.5.4.19). Catalysed by phosphoribosyl-AMP cyclohydrolase: hisI (APT59_03045).
4. 5-(5-Phospho-D-ribosylaminoformimino)-1-(5-phosphoribosyl)-imidazole-4-carboxamide <=> N-(5'-Phospho-D-1'-ribulosylformimino)-5-amino-1-(5''-phospho-D-ribosyl)-4-imidazolecarboxamide (R04640, EC 5.3.1.16). Catalysed by phosphoribosylformimino-5-aminoimidazole carboxamide ribotide isomerase: APT59_01695.
5. N-(5'-Phospho-D-1'-ribulosylformimino)-5-amino-1-(5''-phospho-D-ribosyl)-4-imidazolecarboxamide <=> D-erythro-1-(Imidazol-4-yl)glycerol 3-phosphate. N-(5'-Phospho-D-1'-ribulosylformimino)-5-amino-1-(5''-phospho-D-ribosyl)-4-imidazolecarboxamide + L-Glutamine <=> D-erythro-1-(Imidazol-4-yl)glycerol 3-phosphate + 1-(5'-Phosphoribosyl)-5-amino-4-imidazolecarboxamide + L-Glutamate (R04558, EC 4.3.2.10). Catalysed by imidazole glycerol-phosphate synthase subunit HisF: APT59_01700; imidazole glycerol-phosphate synthase subunit HisH: hisH (APT59_01685).
6. D-erythro-1-(Imidazol-4-yl)glycerol 3-phosphate <=> 3-(Imidazol-4-yl)-2-oxopropyl phosphate. D-erythro-1-(Imidazol-4-yl)glycerol 3-phosphate <=> 3-(Imidazol-4-yl)-2-oxopropyl phosphate + H2O (R03457, EC 4.2.1.19). Catalysed by imidazoleglycerol-phosphate dehydratase: APT59_01680.
7. 3-(Imidazol-4-yl)-2-oxopropyl phosphate <=> L-Histidinol phosphate. L-Histidinol phosphate + 2-Oxoglutarate <=> 3-(Imidazol-4-yl)-2-oxopropyl phosphate + L-Glutamate (R03243, EC 2.6.1.9). Catalysed by histidinol-phosphate aminotransferase: APT59_06070, APT59_14845.
8. L-Histidinol phosphate <=> L-Histidinol. L-Histidinol phosphate + H2O <=> L-Histidinol + Orthophosphate (R03013, EC 3.1.3.15). Catalysed by histidinol-phosphatase: APT59_18585; histidinol-phosphatase: APT59_08805.
9. L-Histidinol <=> L-Histidinal. L-Histidinol + NAD+ <=> L-Histidinal + NADH + H+ (R03012, EC 1.1.1.23). Catalysed by histidinol dehydrogenase: APT59_06065.
10. L-Histidinal <=> L-Histidine. L-Histidinal + H2O + NAD+ <=> L-Histidine + NADH + H+ (R01163, EC 1.1.1.23). Catalysed by histidinol dehydrogenase: APT59_06065.

[Heme biosynthesis, plants and bacteria, glutamate => heme (module M00121, complete in this genome)]
1. L-Glutamate <=> L-Glutamyl-tRNA(Glu). tRNA(Glu) + L-Glutamate + ATP <=> L-Glutamyl-tRNA(Glu) + Diphosphate + AMP (R05578, EC 6.1.1.17). Catalysed by glutamyl-tRNA synthetase: APT59_14855.
2. L-Glutamyl-tRNA(Glu) <=> (S)-4-Amino-5-oxopentanoate. L-Glutamyl-tRNA(Glu) + NADPH + H+ <=> (S)-4-Amino-5-oxopentanoate + tRNA(Glu) + NADP+ (R04109, EC 1.2.1.70). Catalysed by glutamyl-tRNA reductase: APT59_02795.
3. (S)-4-Amino-5-oxopentanoate <=> 5-Aminolevulinate. 5-Aminolevulinate <=> (S)-4-Amino-5-oxopentanoate (R02272, EC 5.4.3.8). Catalysed by glutamate-1-semialdehyde 2,1-aminomutase: APT59_05380, APT59_10735.
4. 5-Aminolevulinate <=> Porphobilinogen. 2 5-Aminolevulinate <=> Porphobilinogen + 2 H2O (R00036, EC 4.2.1.24). Catalysed by porphobilinogen synthase: APT59_20680.
5. Porphobilinogen <=> Hydroxymethylbilane. 4 Porphobilinogen + H2O <=> Hydroxymethylbilane + 4 Ammonia (R00084, EC 2.5.1.61). Catalysed by hydroxymethylbilane synthase: APT59_20750.
6. Hydroxymethylbilane <=> Uroporphyrinogen III. Hydroxymethylbilane <=> Uroporphyrinogen III + H2O (R03165, EC 4.2.1.75). Catalysed by uroporphyrinogen-III synthase: APT59_20745.
7. Uroporphyrinogen III <=> Coproporphyrinogen III. Uroporphyrinogen III <=> Coproporphyrinogen III + 4 CO2 (R03197, EC 4.1.1.37). Catalysed by uroporphyrinogen decarboxylase: hemE (APT59_03170).
8. Coproporphyrinogen III <=> Protoporphyrinogen IX. Coproporphyrinogen III + Oxygen <=> Protoporphyrinogen IX + 2 CO2 + 2 H2O (R03220, EC 1.3.3.3). Catalysed by coproporphyrinogen III oxidase: APT59_00240. Alternatively: Coproporphyrinogen III + 2 S-Adenosyl-L-methionine <=> Protoporphyrinogen IX + 2 CO2 + 2 L-Methionine + 2 5'-Deoxyadenosine (R06895, EC 1.3.98.3). Catalysed by oxygen-independent coproporphyrinogen III oxidase: APT59_09260.
9. Protoporphyrinogen IX => Protoporphyrin. Protoporphyrinogen IX + 3 Acceptor <=> Protoporphyrin + 3 Reduced acceptor (R12605, EC 1.3.99.-). Catalysed by protoporphyrinogen IX oxidase: APT59_02500.
10. Protoporphyrin <=> Heme. Protoporphyrin + Fe2+ <=> Heme + 2 H+ (R00310, EC 4.98.1.1). Catalysed by protoporphyrin/coproporphyrin ferrochelatase: APT59_02850.

[Riboflavin biosynthesis, plants and bacteria, GTP => riboflavin/FMN/FAD (module M00125, complete in this genome)]
1. GTP <=> 2,5-Diamino-6-(5-phospho-D-ribosylamino)pyrimidin-4(3H)-one. GTP + 4 H2O <=> Formate + 2,5-Diamino-6-(5-phospho-D-ribosylamino)pyrimidin-4(3H)-one + 2 Orthophosphate (R00425, EC 3.5.4.25). Catalysed by GTP cyclohydrolase II: APT59_19825; 3,4-dihydroxy 2-butanone 4-phosphate synthase / GTP cyclohydrolase II: APT59_11945, APT59_19855.
2. 2,5-Diamino-6-(5-phospho-D-ribosylamino)pyrimidin-4(3H)-one <=> 5-Amino-6-(5'-phosphoribosylamino)uracil. 2,5-Diamino-6-(5-phospho-D-ribosylamino)pyrimidin-4(3H)-one + H2O <=> 5-Amino-6-(5'-phosphoribosylamino)uracil + Ammonia (R03459, EC 3.5.4.26). Catalysed by diaminohydroxyphosphoribosylaminopyrimidine deaminase / 5-amino-6-(5-phosphoribosylamino)uracil reductase: APT59_19865.
3. 5-Amino-6-(5'-phosphoribosylamino)uracil <=> 5-Amino-6-(5'-phospho-D-ribitylamino)uracil. 5-Amino-6-(5'-phospho-D-ribitylamino)uracil + NADP+ <=> 5-Amino-6-(5'-phosphoribosylamino)uracil + NADPH + H+ (R03458, EC 1.1.1.193). Catalysed by diaminohydroxyphosphoribosylaminopyrimidine deaminase / 5-amino-6-(5-phosphoribosylamino)uracil reductase: APT59_19865.
4. 5-Amino-6-(5'-phospho-D-ribitylamino)uracil <=> 5-Amino-6-(1-D-ribitylamino)uracil. 5-Amino-6-(5'-phospho-D-ribitylamino)uracil + H2O <=> 5-Amino-6-(1-D-ribitylamino)uracil + Orthophosphate (R07280, EC 3.1.3.104). Catalysed by FMN hydrolase / 5-amino-6-(5-phospho-D-ribitylamino)uracil phosphatase: APT59_20825.
5. New starting compound: D-Ribulose 5-phosphate <=> L-3,4-Dihydroxybutan-2-one 4-phosphate. D-Ribulose 5-phosphate <=> L-3,4-Dihydroxybutan-2-one 4-phosphate + Formate (R07281, EC 4.1.99.12). Catalysed by 3,4-dihydroxy 2-butanone 4-phosphate synthase / GTP cyclohydrolase II: APT59_11945, APT59_19855.
6. 5-Amino-6-(1-D-ribitylamino)uracil + L-3,4-Dihydroxybutan-2-one 4-phosphate <=> 6,7-Dimethyl-8-(D-ribityl)lumazine. 5-Amino-6-(1-D-ribitylamino)uracil + L-3,4-Dihydroxybutan-2-one 4-phosphate <=> 6,7-Dimethyl-8-(D-ribityl)lumazine + 2 H2O + Orthophosphate (R04457, EC 2.5.1.78). Catalysed by 6,7-dimethyl-8-ribityllumazine synthase: ribH (APT59_19850).
7. 6,7-Dimethyl-8-(D-ribityl)lumazine <=> Riboflavin. 2 6,7-Dimethyl-8-(D-ribityl)lumazine <=> Riboflavin + 5-Amino-6-(1-D-ribitylamino)uracil (R00066, EC 2.5.1.9). Catalysed by riboflavin synthase: APT59_19860.
8. Riboflavin <=> FMN. ATP + Riboflavin <=> ADP + FMN (R00549, EC 2.7.1.26). Catalysed by riboflavin kinase / FMN adenylyltransferase: APT59_17955.
9. FMN <=> FAD. ATP + FMN <=> Diphosphate + FAD (R00161, EC 2.7.7.2). Catalysed by riboflavin kinase / FMN adenylyltransferase: APT59_17955.

[Ubiquinone biosynthesis, prokaryotes, chorismate (+ polyprenyl-PP) => ubiquinol (module M00117, complete in this genome)]
1. Chorismate <=> 4-Hydroxybenzoate. 4-Hydroxybenzoate + Pyruvate <=> Chorismate (R01302, EC 4.1.3.40). Catalysed by chorismate lyase: APT59_00545.
2. 4-Hydroxybenzoate + all-trans-Polyprenyl diphosphate <=> 4-Hydroxy-3-polyprenylbenzoate. all-trans-Polyprenyl diphosphate + 4-Hydroxybenzoate <=> 4-Hydroxy-3-polyprenylbenzoate + Diphosphate (R05000, EC 2.5.1.39). Catalysed by 4-hydroxybenzoate polyprenyltransferase: ubiA (APT59_00540).
3. 4-Hydroxy-3-polyprenylbenzoate <=> 2-Polyprenylphenol. 2-Polyprenylphenol + CO2 <=> 4-Hydroxy-3-polyprenylbenzoate (R04985, EC 4.1.1.98). Catalysed by 4-hydroxy-3-polyprenylbenzoate decarboxylase: APT59_20630; flavin prenyltransferase: APT59_19750.
4. 2-Polyprenylphenol <=> 2-Polyprenyl-6-hydroxyphenol. 2-Polyprenylphenol + NADPH + H+ + Oxygen <=> 2-Polyprenyl-6-hydroxyphenol + NADP+ + H2O (R08768, EC 1.14.13.240). Catalysed by 2-polyprenylphenol 6-hydroxylase: APT59_20565.
5. 2-Polyprenyl-6-hydroxyphenol <=> 2-Polyprenyl-6-methoxyphenol. 2-Polyprenyl-6-hydroxyphenol + S-Adenosyl-L-methionine <=> 2-Polyprenyl-6-methoxyphenol + S-Adenosyl-L-homocysteine (R08769, EC 2.1.1.222). Catalysed by 2-polyprenyl-6-hydroxyphenyl methylase / 3-demethylubiquinone-9 3-methyltransferase: APT59_15240.
6. 2-Polyprenyl-6-methoxyphenol <=> 2-Methoxy-6-all-trans-polyprenyl-1,4-benzoquinol. 2-Polyprenyl-6-methoxyphenol + Oxygen <=> 2-Methoxy-6-all-trans-polyprenyl-1,4-benzoquinol + H2O (R12658, EC 1.14.13.-). Catalysed by 2-octaprenyl-6-methoxyphenol hydroxylase: APT59_20570.
7. 2-Methoxy-6-all-trans-polyprenyl-1,4-benzoquinol <=> 5-Methoxy-2-methyl-3-(all-trans-polyprenyl)benzene-1,4-diol. S-Adenosyl-L-methionine + 2-Methoxy-6-all-trans-polyprenyl-1,4-benzoquinol <=> S-Adenosyl-L-homocysteine + 5-Methoxy-2-methyl-3-(all-trans-polyprenyl)benzene-1,4-diol (R09737, EC 2.1.1.201). Catalysed by demethylmenaquinone methyltransferase / 2-methoxy-6-polyprenyl-1,4-benzoquinol methylase: ubiE (APT59_03060).
8. 5-Methoxy-2-methyl-3-(all-trans-polyprenyl)benzene-1,4-diol <=> 3-Demethylubiquinol. 5-Methoxy-2-methyl-3-(all-trans-polyprenyl)benzene-1,4-diol + Reduced acceptor + Oxygen <=> 3-Demethylubiquinol + Acceptor + H2O (R12067, EC 1.14.99.60). Catalysed by 3-demethoxyubiquinol 3-hydroxylase: APT59_02485.
9. 3-Demethylubiquinol <=> Ubiquinol. S-Adenosyl-L-methionine + 3-Demethylubiquinol <=> S-Adenosyl-L-homocysteine + Ubiquinol (R12657, EC 2.1.1.64). Catalysed by 2-polyprenyl-6-hydroxyphenyl methylase / 3-demethylubiquinone-9 3-methyltransferase: APT59_15240.

[C5 isoprenoid biosynthesis, non-mevalonate pathway (module M00096, complete in this genome)]
1. D-Glyceraldehyde 3-phosphate + Pyruvate <=> 1-Deoxy-D-xylulose 5-phosphate. Pyruvate + D-Glyceraldehyde 3-phosphate <=> 1-Deoxy-D-xylulose 5-phosphate + CO2 (R05636, EC 2.2.1.7). Catalysed by 1-deoxy-D-xylulose-5-phosphate synthase: APT59_19820.
2. 1-Deoxy-D-xylulose 5-phosphate <=> 2-C-Methyl-D-erythritol 4-phosphate. 2-C-Methyl-D-erythritol 4-phosphate + NADP+ <=> 1-Deoxy-D-xylulose 5-phosphate + NADPH + H+ (R05688, EC 1.1.1.267). Catalysed by 1-deoxy-D-xylulose-5-phosphate reductoisomerase: APT59_06150.
3. 2-C-Methyl-D-erythritol 4-phosphate <=> 4-(Cytidine 5'-diphospho)-2-C-methyl-D-erythritol. 2-C-Methyl-D-erythritol 4-phosphate + CTP <=> 4-(Cytidine 5'-diphospho)-2-C-methyl-D-erythritol + Diphosphate (R05633, EC 2.7.7.60). Catalysed by 2-C-methyl-D-erythritol 4-phosphate cytidylyltransferase: ispD (APT59_06230).
4. 4-(Cytidine 5'-diphospho)-2-C-methyl-D-erythritol <=> 2-Phospho-4-(cytidine 5'-diphospho)-2-C-methyl-D-erythritol. 4-(Cytidine 5'-diphospho)-2-C-methyl-D-erythritol + ATP <=> 2-Phospho-4-(cytidine 5'-diphospho)-2-C-methyl-D-erythritol + ADP (R05634, EC 2.7.1.148). Catalysed by 4-diphosphocytidyl-2-C-methyl-D-erythritol kinase: APT59_02780.
5. 2-Phospho-4-(cytidine 5'-diphospho)-2-C-methyl-D-erythritol <=> 2-C-Methyl-D-erythritol 2,4-cyclodiphosphate. 2-Phospho-4-(cytidine 5'-diphospho)-2-C-methyl-D-erythritol <=> 2-C-Methyl-D-erythritol 2,4-cyclodiphosphate + CMP (R05637, EC 4.6.1.12). Catalysed by 2-C-methyl-D-erythritol 2,4-cyclodiphosphate synthase: ispF (APT59_06250).
6. 2-C-Methyl-D-erythritol 2,4-cyclodiphosphate <=> 1-Hydroxy-2-methyl-2-butenyl 4-diphosphate. 2-C-Methyl-D-erythritol 2,4-cyclodiphosphate + 2 Reduced ferredoxin <=> 1-Hydroxy-2-methyl-2-butenyl 4-diphosphate + H2O + 2 Oxidized ferredoxin (R08689, EC 1.17.7.1). Catalysed by (E)-4-hydroxy-3-methylbut-2-enyl-diphosphate synthase: APT59_16375. Alternatively: 1-Hydroxy-2-methyl-2-butenyl 4-diphosphate + H2O + Oxidized flavodoxin <=> 2-C-Methyl-D-erythritol 2,4-cyclodiphosphate + Reduced flavodoxin (R10859, EC 1.17.7.3). Catalysed by (E)-4-hydroxy-3-methylbut-2-enyl-diphosphate synthase: APT59_16375.
7. 1-Hydroxy-2-methyl-2-butenyl 4-diphosphate <=> Isopentenyl diphosphate. 1-Hydroxy-2-methyl-2-butenyl 4-diphosphate + 2 Reduced ferredoxin + 2 H+ <=> Isopentenyl diphosphate + 2 Oxidized ferredoxin + H2O (R05884, EC 1.17.7.4). Catalysed by 4-hydroxy-3-methylbut-2-en-1-yl diphosphate reductase: ispH (APT59_17935).
8. Isopentenyl diphosphate <=> Dimethylallyl diphosphate (R01123, EC 5.3.3.2). Catalysed by isopentenyl-diphosphate Delta-isomerase: APT59_08130.

[Siroheme biosynthesis, glutamyl-tRNA => siroheme (module M00846, complete in this genome)]
1. L-Glutamyl-tRNA(Glu) <=> (S)-4-Amino-5-oxopentanoate. Reaction R04109 (APT59_02795), as in step 2 of module M00121.
2. (S)-4-Amino-5-oxopentanoate <=> 5-Aminolevulinate. Reaction R02272 (APT59_05380, APT59_10735), as in step 3 of module M00121.
3. 5-Aminolevulinate <=> Porphobilinogen. Reaction R00036 (APT59_20680), as in step 4 of module M00121.
4. Porphobilinogen <=> Hydroxymethylbilane. Reaction R00084 (APT59_20750), as in step 5 of module M00121.
5. Hydroxymethylbilane <=> Uroporphyrinogen III. Reaction R03165 (APT59_20745), as in step 6 of module M00121.
6. Uroporphyrinogen III <=> Precorrin 2. 2 S-Adenosyl-L-methionine + Uroporphyrinogen III <=> 2 S-Adenosyl-L-homocysteine + Precorrin 2 (R03194, EC 2.1.1.107). Catalysed by uroporphyrin-III C-methyltransferase / precorrin-2 dehydrogenase / sirohydrochlorin ferrochelatase: APT59_09720; uroporphyrin-III C-methyltransferase: APT59_13575; uroporphyrin-III C-methyltransferase: APT59_20740.
7. Precorrin 2 <=> Sirohydrochlorin. Precorrin 2 + NAD+ <=> Sirohydrochlorin + NADH + H+ (R03947, EC 1.3.1.76). Catalysed by uroporphyrin-III C-methyltransferase / precorrin-2 dehydrogenase / sirohydrochlorin ferrochelatase: APT59_09720.
8. Sirohydrochlorin <=> Siroheme. Siroheme + 2 H+ <=> Fe2+ + Sirohydrochlorin (R02864, EC 4.99.1.4). Catalysed by uroporphyrin-III C-methyltransferase / precorrin-2 dehydrogenase / sirohydrochlorin ferrochelatase: APT59_09720.

[Shikimate pathway, phosphoenolpyruvate + erythrose-4P => chorismate (module M00022, complete in this genome)]
1. Phosphoenolpyruvate + D-Erythrose 4-phosphate <=> 2-Dehydro-3-deoxy-D-arabino-heptonate 7-phosphate. Phosphoenolpyruvate + D-Erythrose 4-phosphate + H2O <=> 2-Dehydro-3-deoxy-D-arabino-heptonate 7-phosphate + Orthophosphate (R01826, EC 2.5.1.54). Catalysed by 3-deoxy-7-phosphoheptulonate synthase: APT59_15645.
2. 2-Dehydro-3-deoxy-D-arabino-heptonate 7-phosphate <=> 3-Dehydroquinate. 2-Dehydro-3-deoxy-D-arabino-heptonate 7-phosphate <=> 3-Dehydroquinate + Orthophosphate (R03083, EC 4.2.3.4). Catalysed by 3-dehydroquinate synthase: APT59_03150.
3. 3-Dehydroquinate <=> 3-Dehydroshikimate. 3-Dehydroquinate <=> 3-Dehydroshikimate + H2O (R03084, EC 4.2.1.10). Catalysed by 3-dehydroquinate dehydratase II: APT59_02945, APT59_14195, APT59_19465.
4. 3-Dehydroshikimate <=> Shikimate. Shikimate + NADP+ <=> 3-Dehydroshikimate + NADPH + H+ (R02413, EC 1.1.1.25). Catalysed by shikimate dehydrogenase: aroE (APT59_00245), aroE (APT59_14200).
5. Shikimate <=> Shikimate 3-phosphate. ATP + Shikimate <=> ADP + Shikimate 3-phosphate (R02412, EC 2.7.1.71). Catalysed by shikimate kinase: APT59_03145.
6. Shikimate 3-phosphate <=> 5-O-(1-Carboxyvinyl)-3-phosphoshikimate. Phosphoenolpyruvate + Shikimate 3-phosphate <=> Orthophosphate + 5-O-(1-Carboxyvinyl)-3-phosphoshikimate (R03460, EC 2.5.1.19). Catalysed by 3-phosphoshikimate 1-carboxyvinyltransferase: APT59_10880.
7. 5-O-(1-Carboxyvinyl)-3-phosphoshikimate <=> Chorismate. 5-O-(1-Carboxyvinyl)-3-phosphoshikimate <=> Chorismate + Orthophosphate (R01714, EC 4.2.3.5). Catalysed by chorismate synthase: APT59_14095.

[Tryptophan biosynthesis, chorismate => tryptophan (module M00023, complete in this genome)]
1. Chorismate <=> Anthranilate. Chorismate + Ammonia <=> Anthranilate + Pyruvate + H2O (R00985, EC 4.1.3.27). Catalysed by anthranilate synthase component I: APT59_01975; anthranilate synthase component II: APT59_01980. Alternatively: Chorismate + L-Glutamine <=> Anthranilate + Pyruvate + L-Glutamate (R00986, EC 4.1.3.27). Catalysed by anthranilate synthase component I: APT59_01975; anthranilate synthase component II: APT59_01980.
2. Anthranilate <=> N-(5-Phospho-D-ribosyl)anthranilate. N-(5-Phospho-D-ribosyl)anthranilate + Diphosphate <=> Anthranilate + 5-Phospho-alpha-D-ribose 1-diphosphate (R01073, EC 2.4.2.18). Catalysed by anthranilate phosphoribosyltransferase: trpD (APT59_01985).
3. N-(5-Phospho-D-ribosyl)anthranilate <=> 1-(2-Carboxyphenylamino)-1-deoxy-D-ribulose 5-phosphate (R03509, EC 5.3.1.24). Catalysed by phosphoribosylanthranilate isomerase: APT59_12700.
4. 1-(2-Carboxyphenylamino)-1-deoxy-D-ribulose 5-phosphate <=> Indoleglycerol phosphate. 1-(2-Carboxyphenylamino)-1-deoxy-D-ribulose 5-phosphate <=> Indoleglycerol phosphate + CO2 + H2O (R03508, EC 4.1.1.48). Catalysed by indole-3-glycerol phosphate synthase: trpC (APT59_01990).
5. Indoleglycerol phosphate <=> L-Tryptophan. L-Serine + Indoleglycerol phosphate <=> L-Tryptophan + D-Glyceraldehyde 3-phosphate + H2O (R02722, EC 4.2.1.20). Catalysed by tryptophan synthase alpha chain: trpA (APT59_00340); tryptophan synthase beta chain: APT59_00335.

[Threonine biosynthesis, aspartate => homoserine => threonine (module M00018, complete in this genome)]
1. L-Aspartate <=> 4-Phospho-L-aspartate. ATP + L-Aspartate <=> ADP + 4-Phospho-L-aspartate (R00480, EC 2.7.2.4). Catalysed by aspartate kinase: APT59_07560.
2. 4-Phospho-L-aspartate <=> L-Aspartate 4-semialdehyde. L-Aspartate 4-semialdehyde + Orthophosphate + NADP+ <=> 4-Phospho-L-aspartate + NADPH + H+ (R02291, EC 1.2.1.11). Catalysed by aspartate-semialdehyde dehydrogenase: APT59_12720.
3. L-Aspartate 4-semialdehyde <=> L-Homoserine. L-Homoserine + NAD+ <=> L-Aspartate 4-semialdehyde + NADH + H+ (R01773, EC 1.1.1.3). Catalysed by homoserine dehydrogenase: APT59_17620. Alternatively: L-Homoserine + NADP+ <=> L-Aspartate 4-semialdehyde + NADPH + H+ (R01775, EC 1.1.1.3). Catalysed by homoserine dehydrogenase: APT59_17620.
4. L-Homoserine <=> O-Phospho-L-homoserine. ATP + L-Homoserine <=> ADP + O-Phospho-L-homoserine (R01771, EC 2.7.1.39). Catalysed by homoserine kinase type II: APT59_00735.
5. O-Phospho-L-homoserine <=> L-Threonine. O-Phospho-L-homoserine + H2O <=> L-Threonine + Orthophosphate (R01466, EC 4.2.3.1). Catalysed by threonine synthase: APT59_17615.

[Lycopene biosynthesis, geranylgeranyl-PP => lycopene (module M00097, complete in this genome)]
1. Geranylgeranyl diphosphate <=> Prephytoene diphosphate. 2 Geranylgeranyl diphosphate <=> Diphosphate + Prephytoene diphosphate (R02065, EC 2.5.1.32). Catalysed by 15-cis-phytoene synthase: APT59_08110.
2. Prephytoene diphosphate <=> 15-cis-Phytoene. Prephytoene diphosphate <=> Diphosphate + 15-cis-Phytoene (R04218, EC 2.5.1.32). Catalysed by 15-cis-phytoene synthase: APT59_08110.
3. 15-cis-Phytoene <=> 15,9'-dicis-Phytofluene. Reaction R09653. No gene is listed for this step.
4. 15,9'-dicis-Phytofluene <=> 9,15,9'-tricis-zeta-Carotene. Reaction R09654. No gene is listed for this step.
5. 9,15,9'-tricis-zeta-Carotene <=> 9,9'-dicis-zeta-Carotene. Reaction R09655. No gene is listed for this step.
6. 9,9'-dicis-zeta-Carotene <=> 7,9,9'-tricis-Neurosporene. Reaction R09656. No gene is listed for this step.
7. 7,9,9'-tricis-Neurosporene <=> 7,9,7',9'-tetracis-Lycopene. Reaction R09658. No gene is listed for this step.
8. 7,9,7',9'-tetracis-Lycopene <=> Lycopene. Reaction R07512. No gene is listed for this step.
9. From the product of step 2: 15-cis-Phytoene <=> all-trans-Phytofluene. 15-cis-Phytoene + Acceptor <=> all-trans-Phytofluene + Reduced acceptor (R09692, EC 1.3.99.28, 1.3.99.29, 1.3.99.31). Catalysed by phytoene desaturase: APT59_08115.
10. all-trans-Phytofluene <=> all-trans-zeta-Carotene. all-trans-Phytofluene + Acceptor <=> all-trans-zeta-Carotene + Reduced acceptor (R04787, EC 1.3.99.28, 1.3.99.29, 1.3.99.31). Catalysed by phytoene desaturase: APT59_08115.
11. all-trans-zeta-Carotene <=> all-trans-Neurosporene. all-trans-zeta-Carotene + Reduced acceptor + Oxygen <=> all-trans-Neurosporene + 2 H2O + Acceptor (R04798, EC 1.3.99.26, 1.3.99.28, 1.3.99.31). Catalysed by phytoene desaturase: APT59_08115.
12. all-trans-Neurosporene <=> Lycopene. all-trans-Neurosporene + Reduced acceptor + Oxygen <=> Lycopene + Acceptor + 2 H2O (R04800, EC 1.3.99.26, 1.3.99.31). Catalysed by phytoene desaturase: APT59_08115.

[Leucine biosynthesis, 2-oxoisovalerate => 2-oxoisocaproate (module M00432, complete in this genome)]
1. 3-Methyl-2-oxobutanoic acid + Acetyl-CoA <=> alpha-Isopropylmalate. alpha-Isopropylmalate + CoA <=> Acetyl-CoA + 3-Methyl-2-oxobutanoic acid + H2O (R01213, EC 2.3.3.13). Catalysed by 2-isopropylmalate synthase: APT59_16320, APT59_18310.
2. alpha-Isopropylmalate <=> (2R,3S)-3-Isopropylmalate. alpha-Isopropylmalate <=> 2-Isopropylmaleate + H2O (R03968, EC 4.2.1.33). Catalysed by 3-isopropylmalate/(R)-2-methylmalate dehydratase large subunit: APT59_12740; 3-isopropylmalate/(R)-2-methylmalate dehydratase small subunit: APT59_12735. Then: (2R,3S)-3-Isopropylmalate <=> 2-Isopropylmaleate + H2O (R04001, EC 4.2.1.33). Catalysed by 3-isopropylmalate/(R)-2-methylmalate dehydratase large subunit: APT59_12740; 3-isopropylmalate/(R)-2-methylmalate dehydratase small subunit: APT59_12735.
3. (2R,3S)-3-Isopropylmalate => 4-Methyl-2-oxopentanoate. (2R,3S)-3-Isopropylmalate + NAD+ <=> (2S)-2-Isopropyl-3-oxosuccinate + NADH + H+ (R04426, EC 1.1.1.85). Catalysed by 3-isopropylmalate dehydrogenase: APT59_09430, APT59_12725. Then: 4-Methyl-2-oxopentanoate + CO2 <=> (2S)-2-Isopropyl-3-oxosuccinate (R01652). Non-enzymatic.

[dTDP-L-Rha biosynthesis, Glc-1P => dTDP-L-Rha (module M00793, complete in this genome)]
1. D-Glucose 1-phosphate <=> dTDP-glucose. dTTP + D-Glucose 1-phosphate <=> Diphosphate + dTDP-glucose (R02328, EC 2.7.7.24). Catalysed by glucose-1-phosphate thymidylyltransferase: APT59_14795.
2. dTDP-glucose <=> dTDP-4-oxo-6-deoxy-D-glucose. dTDP-glucose <=> dTDP-4-oxo-6-deoxy-D-glucose + H2O (R06513, EC 4.2.1.46). Catalysed by dTDP-glucose 4,6-dehydratase: APT59_14800.
3. dTDP-4-oxo-6-deoxy-D-glucose <=> dTDP-4-dehydro-beta-L-rhamnose (R06514, EC 5.1.3.13). Catalysed by dTDP-4-dehydrorhamnose 3,5-epimerase: APT59_14790.
4. dTDP-4-dehydro-beta-L-rhamnose <=> dTDP-L-rhamnose. dTDP-L-rhamnose + NADP+ <=> dTDP-4-dehydro-beta-L-rhamnose + NADPH + H+ (R02777, EC 1.1.1.133). Catalysed by dTDP-4-dehydrorhamnose reductase: APT59_07690, APT59_08500, APT59_14785, APT59_19925.

[Zeaxanthin biosynthesis, lycopene => beta-carotene => zeaxanthin (module M01045, complete in this genome)]
1. Lycopene <=> gamma-Carotene (R05341, EC 5.5.1.19). Catalysed by lycopene beta-cyclase: APT59_08120.
2. gamma-Carotene <=> beta-Carotene (R03824, EC 5.5.1.19). Catalysed by lycopene beta-cyclase: APT59_08120.
3. beta-Carotene <=> beta-Cryptoxanthin. beta-Carotene + 2 Reduced ferredoxin + H+ + Oxygen <=> beta-Cryptoxanthin + 2 Oxidized ferredoxin + H2O (R07558, EC 1.14.15.24). Catalysed by beta-carotene 3-hydroxylase: APT59_08100.
4. beta-Cryptoxanthin <=> Zeaxanthin. beta-Cryptoxanthin + 2 Reduced ferredoxin + H+ + Oxygen <=> Zeaxanthin + 2 Oxidized ferredoxin + H2O (R07559, EC 1.14.15.24). Catalysed by beta-carotene 3-hydroxylase: APT59_08100.

[Phenylalanine biosynthesis, chorismate => phenylpyruvate => phenylalanine (module M00024, complete in this genome)]
1. Chorismate <=> Prephenate (R01715, EC 5.4.99.5). Catalysed by chorismate mutase: APT59_21375; chorismate mutase / prephenate dehydratase: APT59_15215.
2. Prephenate <=> Phenylpyruvate. Prephenate <=> Phenylpyruvate + H2O + CO2 (R01373, EC 4.2.1.51). Catalysed by chorismate mutase / prephenate dehydratase: APT59_15215.
3. Phenylpyruvate <=> L-Phenylalanine. L-Phenylalanine + 2-Oxoglutarate <=> Phenylpyruvate + L-Glutamate (R00694, EC 2.6.1.1, 2.6.1.57, 2.6.1.9). Catalysed by aspartate aminotransferase: APT59_05455; histidinol-phosphate aminotransferase: APT59_06070, APT59_14845; aromatic-amino-acid transaminase: APT59_12920, APT59_14865.

[C10-C20 isoprenoid biosynthesis, bacteria (module M00364, complete in this genome)]
1. Dimethylallyl diphosphate + Isopentenyl diphosphate <=> Geranyl diphosphate. Dimethylallyl diphosphate + Isopentenyl diphosphate <=> Diphosphate + Geranyl diphosphate (R01658, EC 2.5.1.1). Catalysed by geranylgeranyl diphosphate synthase, type II: APT59_08135, APT59_19815.
2. Geranyl diphosphate + Isopentenyl diphosphate <=> trans,trans-Farnesyl diphosphate. Geranyl diphosphate + Isopentenyl diphosphate <=> Diphosphate + trans,trans-Farnesyl diphosphate (R02003, EC 2.5.1.10). Catalysed by geranylgeranyl diphosphate synthase, type II: APT59_08135, APT59_19815.
3. trans,trans-Farnesyl diphosphate + Isopentenyl diphosphate <=> Geranylgeranyl diphosphate. trans,trans-Farnesyl diphosphate + Isopentenyl diphosphate <=> Diphosphate + Geranylgeranyl diphosphate (R02061, EC 2.5.1.29). Catalysed by geranylgeranyl diphosphate synthase, type II: APT59_08135, APT59_19815.

[Tyrosine biosynthesis, chorismate => arogenate => tyrosine (module M00040, complete in this genome)]
1. Chorismate <=> Prephenate. Reaction R01715 (APT59_21375, APT59_15215), as in step 1 of module M00024.
2. Prephenate <=> L-Arogenate. Oxaloacetate + L-Arogenate <=> L-Aspartate + Prephenate (R01731, EC 2.6.1.57). Catalysed by aromatic-amino-acid transaminase: APT59_12920, APT59_14865.
3. L-Arogenate <=> L-Tyrosine. L-Arogenate + NAD+ <=> L-Tyrosine + CO2 + NADH + H+ (R00732, EC 1.3.1.43). Catalysed by cyclohexadieny/prephenate dehydrogenase: APT59_14840.

[Cysteine biosynthesis, serine => cysteine (module M00021, complete in this genome)]
1. L-Serine <=> O-Acetyl-L-serine. L-Serine + Acetyl-CoA <=> O-Acetyl-L-serine + CoA (R00586, EC 2.3.1.30). Catalysed by serine O-acetyltransferase: APT59_10230, APT59_13740.
2. O-Acetyl-L-serine + Hydrogen sulfide <=> L-Cysteine. O-Acetyl-L-serine + Hydrogen sulfide <=> L-Cysteine + Acetate (R00897, EC 2.5.1.47). Catalysed by cysteine synthase: APT59_09115.

[Lysine biosynthesis, DAP aminotransferase pathway, aspartate => lysine (module M00527, partly present)]
1. L-Aspartate <=> 4-Phospho-L-aspartate. Reaction R00480 (APT59_07560), as in step 1 of module M00018.
2. 4-Phospho-L-aspartate <=> L-Aspartate 4-semialdehyde. Reaction R02291 (APT59_12720), as in step 2 of module M00018.
3. L-Aspartate 4-semialdehyde <=> (2S,4S)-4-Hydroxy-2,3,4,5-tetrahydrodipicolinate. L-Aspartate 4-semialdehyde + Pyruvate <=> (2S,4S)-4-Hydroxy-2,3,4,5-tetrahydrodipicolinate + H2O (R10147, EC 4.3.3.7). Catalysed by 4-hydroxy-tetrahydrodipicolinate synthase: APT59_04805, APT59_08445, APT59_14940.
